One subsystem of SRR9205709.asm1 (Gibbons-Lab/2021_microbiome_course_data), a genome-scale metabolic model of an organism or community that the file does not name: 5 reactions and 10 genes.
The model file names no subsystems; reactions are grouped by the subsystem or pathway that their identifiers have in BiGG, VMH, KEGG or MetaCyc, so a group may be only a fragment of its pathway.

1. FRD5, EC 1.3.99.1
   Fumarate + Menaquinol 6 -> Menaquinone 6 + Succinate  (cytosol)
   MetaNetX MNXR99640

2. 2-oxoglutarate synthase (rev), EC 1.2.7.3
   2-Oxoglutarate + CoA + Oxidized ferredoxin -> H+ + CO2 + Reduced ferredoxin + Succinyl-CoA  (cytosol)
   Genes: k141_4_326 and k141_4_327
   MetaNetX MNXR102196

3. Pyruvate carboxylase, EC 6.4.1.1
   ATP + Bicarbonate + Pyruvate -> ADP + H+ + Oxaloacetate + Phosphate  (cytosol)
   Genes: k141_118_7 or k141_118_8 or k141_36_103 or k141_4_172 or k141_91_42 or (k141_118_8 and k141_91_42)
   Rhea 20844, 20845; KEGG R00344; MetaNetX MNXR102391

4. Pyruvate dehydrogenase (dihydrolipoamide dehydrogenase) reversible, EC 1.8.1.4
   Dihydrolipoamide + NAD+ -> H+ + Lipoamide + NADH  (cytosol)
   Genes: k141_105_3 or k141_23_29 or k141_90_97
   Rhea 33059, 33060; KEGG R01698; MetaNetX MNXR100066

5. Oxoglutarate dehydrogenase (lipoamide), EC 1.2.4.2
   2-Oxoglutarate + H+ + Lipoamide <-> CO2 + S Succinyldihydrolipoamide  (cytosol)
   MetaNetX MNXR95657

Subsystem: TCA cycle